S-methyl-5'-thioadenosine degradation IV in an organism or community that the file does not name
Subsystem of output (mishakula-group/BioEMMA_article), a genome-scale metabolic model of an organism or community that the file does not name. It holds 4 reactions and 1 gene.

1. S-Adenosyl-L-homocysteine homocysteinylribohydrolase, EC 3.2.2.9
   H2O + S-Adenosyl-homocysteine ⇌ Adenine + S-Ribosylhomocysteine  (cytosol)
   Genes: BJKHBEAE_01650

2. Methylthioadenosine methylthioribohydrolase, EC 3.2.2.9
   H2O + 5-Methylthioadenosine ⇌ Adenine + 5-Methylthio-D-ribose  (cytosol)
   Genes: BJKHBEAE_01650

3. 5'-deoxyadenosine nuclosidase, EC 3.2.2.9
   H2O + 5'-Deoxyadenosine ⇌ Adenine + 5'-deoxyribose  (cytosol)
   Genes: BJKHBEAE_01650

4. 5'-deoxyadenosine nuclosidase, EC 3.2.2.9
   H2O + 5'-Deoxyadenosine ⇌ Adenine + 5-Deoxy-D-ribose  (cytosol)
   Genes: BJKHBEAE_01650